AGORA2 uncultured Ruminococcus sp ERR1022393, a genome-scale metabolic model of uncultured Ruminococcus sp ERR1022393: subsystems with one or two reactions

Glutathione metabolism
1. Alanyl Aminopeptidase (Cys-Gly), EC 3.4.11.1, 3.4.11.2, 3.4.11.23, 3.4.13.-, 3.4.13.18
   L-cysteinylglycine + H2O -> L-cysteine + Glycine  (cytosol)
   Genes: (uncultured_Ruminococcus_sp_ERR1022393.RAST.CDS.5507 or uncultured_Ruminococcus_sp_ERR1022393.RAST.CDS.5314) or (uncultured_Ruminococcus_sp_ERR1022393.RAST.CDS.4364 or uncultured_Ruminococcus_sp_ERR1022393.RAST.CDS.5665)
2. Gamma-glutamyltransferase, EC 2.3.2.2
   L-cysteinylglycine + L-glutamate -> Reduced glutathione + H2O  (cytosol)

Benzoate degradation
1. 4-carboxymuconolactone decarboxylase, EC 4.1.1.44
   2-Carboxy-2,5-dihydro-5-oxofuran-2-acetate + H+ -> 5-Oxo-4,5-dihydrofuran-2-acetate + CO2  (cytosol)
   Genes: uncultured_Ruminococcus_sp_ERR1022393.RAST.CDS.2885 or uncultured_Ruminococcus_sp_ERR1022393.RAST.CDS.3340 or uncultured_Ruminococcus_sp_ERR1022393.RAST.CDS.3343 or uncultured_Ruminococcus_sp_ERR1022393.RAST.CDS.2415

Nucleotide sugar metabolism
1. Glucose-1-Phosphate Thymidylyltransferase, EC 2.7.7.24
   dTTP + D-Glucose 1-phosphate + H+ -> dTDP-glucose(2-) + Diphosphate  (cytosol)
   Genes: uncultured_Ruminococcus_sp_ERR1022393.RAST.CDS.174
2. DTDPglucose 4, 6-Dehydratase, EC 4.2.1.46
   dTDP-glucose(2-) -> dTDP-4-dehydro-6-deoxy-alpha-D-glucose(2-) + H2O  (cytosol)
   Genes: uncultured_Ruminococcus_sp_ERR1022393.RAST.CDS.175

Nitrogen metabolism
1. NADH:hydroxylamine oxidoreductase
   H2O + NAD+ + Ammonium <-> 2 H+ + Hydroxylamine + NADH  (cytosol)
   Genes: uncultured_Ruminococcus_sp_ERR1022393.RAST.CDS.3140

Inositol phosphate metabolism
1. inositol 2 dehydrogenase, EC 1.1.1.18
   myo-inositol + NAD+ -> 2-Inosose + H+ + NADH  (cytosol)
   Genes: (uncultured_Ruminococcus_sp_ERR1022393.RAST.CDS.3535 or uncultured_Ruminococcus_sp_ERR1022393.RAST.CDS.2510) or (uncultured_Ruminococcus_sp_ERR1022393.RAST.CDS.3476 or uncultured_Ruminococcus_sp_ERR1022393.RAST.CDS.5275 or uncultured_Ruminococcus_sp_ERR1022393.RAST.CDS.1186 or uncultured_Ruminococcus_sp_ERR1022393.RAST.CDS.2508) or (uncultured_Ruminococcus_sp_ERR1022393.RAST.CDS.2508 or uncultured_Ruminococcus_sp_ERR1022393.RAST.CDS.1186 or uncultured_Ruminococcus_sp_ERR1022393.RAST.CDS.3476 or uncultured_Ruminococcus_sp_ERR1022393.RAST.CDS.5275)

Butanoate metabolism
1. acetoacetyl-CoA reductase reversible
   Acetoacetyl-CoA + H+ + NADPH -> (S)-3-hydroxybutanoyl-CoA(4-) + NADP+  (cytosol)
   Genes: uncultured_Ruminococcus_sp_ERR1022393.RAST.CDS.5178

Oxidative phosphorylation
1. Inorganic Diphosphatase, EC 3.6.1.1
   H2O + Diphosphate -> H+ + 2 phosphate  (cytosol)
   Genes: uncultured_Ruminococcus_sp_ERR1022393.RAST.CDS.3591 or (uncultured_Ruminococcus_sp_ERR1022393.RAST.CDS.3769 or uncultured_Ruminococcus_sp_ERR1022393.RAST.CDS.590)

Histone phosphorylation
1. Protein-N(pai)-phosphohistidine:sugar N(pai)-phosphotransferase
   galactitol + Protein N-pros-phosphohistidine -> Galactitol 1-phosphate + Protein histidine  (cytosol)
   Genes: uncultured_Ruminococcus_sp_ERR1022393.RAST.CDS.426 or uncultured_Ruminococcus_sp_ERR1022393.RAST.CDS.426 or uncultured_Ruminococcus_sp_ERR1022393.RAST.CDS.426

Lipopolysaccharide biosynthesis
1. sedoheptulose 7-phosphate isomerase (reversible), EC 5.3.1.-
   Sedoheptulose 7-phosphate <-> D-Glycero-D-manno-heptose 7-phosphate  (cytosol)
   Genes: uncultured_Ruminococcus_sp_ERR1022393.RAST.CDS.1028

Sulfur metabolism
1. Thioredoxin reductase (EC 1.8.1.9)
   H+ + NADPH + Oxidized thioredoxin <-> NADP+ + Reduced thioredoxin  (cytosol)
   Genes: uncultured_Ruminococcus_sp_ERR1022393.RAST.CDS.5729 or uncultured_Ruminococcus_sp_ERR1022393.RAST.CDS.1540

CoA catabolism
1. ATP:Pantothenate 4-Phosphotransferase, EC 2.7.1.33
   N-[(R)-pantothenoyl]-L-cysteinate + ATP <-> N-((R)-4-Phosphopantothenoyl)-L-cysteine + ADP + H+  (cytosol)
   Genes: uncultured_Ruminococcus_sp_ERR1022393.RAST.CDS.5518 or uncultured_Ruminococcus_sp_ERR1022393.RAST.CDS.1319